Pantothenate and CoA biosynthesis in Lactiplantibacillus plantarum WCFS1
Subsystem of model_lplantarum_diamond (BioSystemsUM/merlinv4_paper), a genome-scale metabolic model of Lactiplantibacillus plantarum WCFS1. It holds 10 reactions and 10 genes.

reaction | equation | compartment | EC | gene rule | PMID
R00226__in: (S)-2-Acetolactate + CO2 <=> 2 Pyruvate | (S)-2-Acetolactate + CO2 ⇌ 2 Pyruvate | inside | 2.2.1.6 | lp_1005 | -
R01214__in: L-Valine + 2-Oxoglutarate <=> 3-Methyl-2-oxobutanoic acid + L-Glutamate | 2-Oxoglutarate + L-Valine ⇌ L-Glutamate + 3-Methyl-2-oxobutanoic acid | inside | 2.6.1.42, 2.6.1.6 | lp_2390 | -
R00904__in: 3-Aminopropanal + NAD+ + H2O <=> beta-Alanine + NADH + H+ | H2O + 3-Aminopropanal + NAD+ ⇌ H+ + beta-Alanine + NADH | inside | 1.2.1.19, 1.2.1.5, 1.2.1.3 | lp_2873 or lp_1665 | -
R00489__in: L-Aspartate <=> beta-Alanine + CO2 | L-Aspartate ⇌ beta-Alanine + CO2 | inside | 4.1.1.15, 4.1.1.11 | lp_0579 | -
R04391__in: ATP + N-((R)-Pantothenoyl)-L-cysteine <=> ADP + (R)-4'-Phosphopantothenoyl-L-cysteine | ATP + N-((R)-Pantothenoyl)-L-cysteine ⇌ (R)-4'-Phosphopantothenoyl-L-cysteine + ADP | inside | 2.7.1.33 | lp_0913 | -
R03018__in: ATP + Pantothenate <=> ADP + D-4'-Phosphopantothenate | Pantothenate + ATP ⇌ ADP + D-4'-Phosphopantothenate | inside | 2.7.1.33 | lp_0913 | -
R02971__in: ATP + Pantetheine <=> ADP + Pantetheine 4'-phosphate | ATP + Pantetheine ⇌ Pantetheine 4'-phosphate + ADP | inside | 2.7.1.34, 2.7.1.33 | lp_0913 | -
R03035__in: ATP + Pantetheine 4'-phosphate <=> Diphosphate + Dephospho-CoA | Pantetheine 4'-phosphate + ATP ⇌ Diphosphate + Dephospho-CoA | inside | 2.7.7.3 | lp_2133 | -
R00130__in: ATP + Dephospho-CoA <=> ADP + CoA | ATP + Dephospho-CoA ⇌ ADP + CoA | inside | 2.7.1.24 | lp_1510 | -
R02472__in: (R)-Pantoate + NADP+ <=> 2-Dehydropantoate + NADPH + H+ | (R)-Pantoate + NADP+ ⇌ H+ + NADPH + 2-Dehydropantoate | inside | 1.1.1.169 | lp_2532 or lp_2788 | -

Genes: lp_1005, lp_2390, lp_2873, lp_1665, lp_0913, lp_0579, lp_1510, lp_2532, lp_2788, lp_2133